One subsystem of 17485 (SBRG/Pseudomonas_putida_GEMs), a genome-scale metabolic model of an organism or community that the file does not name: 4 reactions and 4 genes.
The model file names no subsystems; reactions are grouped by the subsystem or pathway that their identifiers have in BiGG, VMH, KEGG or MetaCyc, so a group may be only a fragment of its pathway.

reaction | equation | compartment | EC | gene rule | PMID
3 hydroxybutyryl CoA dehydratase | Crotonoyl-CoA + H2O ⇌ (R)-3-Hydroxybutyryl-CoA | cytosol | 4.2.1.55 | PP_4817 | -
R 3 HydroxybutanoateNAD oxidoreductase | (R)-3-Hydroxybutanoate + Nicotinamide adenine dinucleotide ⇌ Acetoacetate + H+ + Nicotinamide adenine dinucleotide - reduced | cytosol | 1.1.1.30 | PP_3073 | -
HCO3 equilibration reaction | CO2 + H2O ⇌ H+ + Bicarbonate | cytosol | 4.2.1.1 | PP_0100 | -
SSAH | 2 H+ + Nicotinamide adenine dinucleotide - reduced + Succinic semialdehyde ⇌ 4-hydroxybutyrate + Nicotinamide adenine dinucleotide | cytosol | - | 4hbD | -

Genes: PP_4817, PP_3073, PP_0100, 4hbD

Subsystem: Butanoate metabolism